One subsystem of Lactobacillus plantarum strain CLP0611 (Tjmoutinho/Lactobacillus), a genome-scale metabolic model of Lactiplantibacillus plantarum: 17 reactions and 4 genes.
The model file names no subsystems; reactions are grouped by the subsystem or pathway that their identifiers have in BiGG, VMH, KEGG or MetaCyc, so a group may be only a fragment of its pathway.

reaction | equation | compartment | EC | gene rule | PMID
L-Glutamate:tRNA(Glu) ligase (AMP-forming) | ATP + L-Glutamate + tRNA-Glu -> PPi + AMP + H+ + L-Glutamyl-tRNA-Glu | cytosol | 6.1.1.17, 6.1.1.24 | 1590_._386_._peg_._515 | -
precorrin-8X methylmutase | 2 H+ + Cobalt-precorrin 8 <-> Cobyrinate | cytosol | 5.4.1.2, 5.4.99.60 | 1590_._386_._peg_._603 | -
Precorrin 8X 11,12-methylmutase | 3 H+ + Precorrin 8 <-> Hydrogenobyrinate | cytosol | 5.4.1.2, 5.4.99.61 | 1590_._386_._peg_._603 | -
protoheme ferro-lyase (protoporphyrin-forming) | Protoporphyrin + Fe2+ <-> Heme + 2 H+ | cytosol | 4.99.1.1 | 1590_._386_._peg_._1059 | -
ATP:cobinamide Cobeta-adenosyltransferase | ATP + H+ + Cobinamide -> Triphosphate + Adenosyl cobinamide | cytosol | 2.5.1.17 | - | -
Adenosyl cobinamide kinase | ATP + Adenosyl cobinamide <-> ADP + H+ + Adenosyl cobinamide phosphate | cytosol | 2.7.1.156 | 1590_._386_._peg_._3101 | -
rxn04413 | GTP + Adenosyl cobinamide <-> GDP + H+ + Adenosyl cobinamide phosphate | cytosol | 2.7.1.156 | 1590_._386_._peg_._3101 | -
Adenosyl cobinamide phosphate guanyltransferase | GTP + Adenosyl cobinamide phosphate -> PPi + H+ + Adenosylcobinamide-GDP | cytosol | 2.7.7.62 | - | -
Adenosylcobalamin 5'-phosphate synthase | alpha-Ribazole + Adenosylcobinamide-GDP -> H+ + GMP + Calomide | cytosol | 2.7.8.26 | - | -
Nicotinate-nucleotide:dimethylbenzimidazole phospho-D-ribosyltransferase | Nicotinate ribonucleotide + Dimethylbenzimidazole -> H+ + Niacin + alpha-Ribazole 5'-phosphate | cytosol | 2.4.2.21 | - | -
alpha-ribazole 5-phosphate phosphatase | H2O + alpha-Ribazole 5'-phosphate -> Phosphate + alpha-Ribazole | cytosol | 3.1.3.73 | - | -
Protoporphyrinogen-IX:oxygen oxidoreductase | 6 H2O + 2 Protoporphyrin -> 3 O2 + 2 ProtoporphyrinogenIX | cytosol | 1.3.3.4 | - | -
Coproporphyrinogen:oxygen oxidoreductase(decarboxylating) | 2 H2O + 2 CO2 + ProtoporphyrinogenIX -> O2 + 2 H+ + CoproporphyrinogenIII | cytosol | 1.3.3.3 | - | -
Uroporphyrinogen-III carboxy-lyase | 4 CO2 + CoproporphyrinogenIII -> 4 H+ + UroporphyrinogenIII | cytosol | 4.1.1.37 | - | -
S-Adenosyl-L-methionine:uroporphyrin-III C-methyltransferase | 2 S-Adenosyl-L-methionine + UroporphyrinogenIII -> 2 S-Adenosyl-homocysteine + H+ + Precorrin 2 | cytosol | 2.1.1.107 | - | -
S-Adenosyl-L-methionine:uroporphyrin-III C-methyltransferase | NAD + Precorrin 2 -> NADH + 2 H+ + Sirohydrochlorin | cytosol | 1.3.1.76 | - | -
S-Adenosyl-L-methionine:uroporphyrin-III C-methyltransferase | Sirohydrochlorin + Fe2+ -> 2 H+ + Siroheme | cytosol | 4.99.1.4 | - | -

Subsystem: Porphyrin and chlorophyll metabolism